lipid IVA biosynthesis (Vibrio cholerae serogroup O1 El Tor) in Nostoc punctiforme
Subsystem of Nostoc-punctiforme (paromita98/RECONSTRUCTION-OF-GENOME-SCALE-METABOLIC-MODEL), a genome-scale metabolic model of Nostoc punctiforme. It holds 6 reactions and 3 genes.

reaction | equation | compartment | EC | gene rule | PMID
rxn06729_c0: (R)-3-Hydroxytetradecanoly-[acyl-carrier-protein]:UDP-N-acetyl-glucosamine 3-O-(3-hydroxytetradecanoyl)transferase | UDP-N-acetylglucosamine + HMA → UDP-3-O-(beta-hydroxymyristoyl)-N-acetylglucosamine + ACP | cytosol | 2.3.1.129 | NC_010628_1_3629401_3630144 | -
rxn03146_c0: UDP-3-O-[(3R)-3-hydroxymyristoyl]-N-acetylglucosamine amidohydrolase | H2O + UDP-3-O-(beta-hydroxymyristoyl)-N-acetylglucosamine ⇌ Acetate + UDP-3-O-(beta-hydroxymyristoyl)-D-glucosamine | cytosol | 3.5.1.108 | NC_010628_1_3627587_3628414 | -
rxn06723_c0: (3R)-3-hydroxymyristoyl-[acyl-carrier protein]:UDP-3-O-[(3R)-3-hydroxymyristoyl]-alpha-D-glucosamine N-acetyltransferase | UDP-3-O-(beta-hydroxymyristoyl)-D-glucosamine + HMA → H+ + UDP-2,3-bis(3-hydroxytetradecanoyl)glucosamine + ACP | cytosol | 2.3.1.191 | - | -
rxn03130_c0: UDP-2,3-bis[(3R)-3-hydroxymyristoyl]-alpha-D-glucosamine 2,3-bis[(3R)-3-hydroxymyristoyl]-beta-D-glucosaminyl 1-phosphate phosphohydrolase | H2O + UDP-2,3-bis(3-hydroxytetradecanoyl)glucosamine → 2 H+ + UMP + Lipid X | cytosol | 3.6.1.54 | - | -
rxn03159_c0: UDP-2,3-bis(3-hydroxytetradecanoyl)glucosamine:2,3-bis-(3-hydroxytetradecanoyl)-alpha-D-glucosaminyl-1-phosphate 2,3-bis(3-hydroxytetradecanoyl)-glucosaminyltransferase | UDP-2,3-bis(3-hydroxytetradecanoyl)glucosamine + Lipid X ⇌ UDP + Lipid A disaccharide | cytosol | 2.4.1.182 | NC_010628_1_3630330_3631472 | -
rxn03181_c0: ATP:2,3,2',3'-tetrakis(3-hydroxytetradecanoyl)-D-glucosaminyl-beta-D-1,6-glucosaminyl-alpha-phosphate 4-O'-phosphotransferase | ATP + Lipid A disaccharide → H+ + ADP + Lipid IV(A) | cytosol | 2.7.1.130 | - | -

Genes: NC_010628_1_3627587_3628414, NC_010628_1_3630330_3631472, NC_010628_1_3629401_3630144